Purine catabolism in Escherichia coli 2730450
Subsystem of AGORA2 Escherichia coli 2730450, a genome-scale metabolic model of Escherichia coli 2730450, version 2.01. It holds 15 reactions and 21 genes.

- 5-amino-1-(5-phospho-D-ribosyl)imidazole-4-carboxylate + proton => 5-amino-1-(5-phospho-D-ribosyl)imidazole + Carbon dioxide in the cytosol. 5aizc decarboxylase (EC 4.1.1.21), encoded by (EC2730450_RS04430 and EC2730450_RS04425) or EC2730450_RS04425 or EC2730450_RS04430.
- 5-Hydroxyisourate + Water <=> 5-Hydroxy-2-oxo-4-ureido-2,5-dihydro-1H-imidazole-5-carboxylate + proton in the cytosol. 5-Hydroxyisourate amidohydrolase, encoded by WP_000126534.1 or EC2730450_RS07285.
- Adenosine + Water + proton => Inosine + Ammonium in the cytosol. Adenosine Deaminase (EC 3.5.4.4), encoded by WP_000567490.1 or EC2730450_RS10445.
- Inosine + hydrogenphosphate <=> Hypoxanthine + alpha-D-Ribose 1-phosphate in the cytosol. Purine-Nucleoside Phosphorylase (Inosine) (EC 2.4.2.1, 2.4.2.15), encoded by EC2730450_RS25985 or EC2730450_RS14350 or (WP_000224879.1 or WP_000084573.1).
- Deoxyinosine + hydrogenphosphate <=> 2-Deoxy-D-ribose 1-phosphate + Hypoxanthine in the cytosol. Purine-Nucleoside Phosphorylase (Deoxyinosine) (EC 2.4.2.1, 2.4.2.4), encoded by EC2730450_RS25985 or EC2730450_RS14350 or (WP_000084573.1 or WP_000224879.1).
- 2-deoxyadenosine + hydrogenphosphate <=> 2-Deoxy-D-ribose 1-phosphate + Adenine in the cytosol. Purine-Nucleoside Phosphorylase (Deoxyadenosine) (EC 2.4.2.1), encoded by EC2730450_RS25985 or EC2730450_RS14350 or (WP_000084573.1 or WP_000224879.1).
- Deoxyguanosine + hydrogenphosphate <=> 2-Deoxy-D-ribose 1-phosphate + Guanine in the cytosol. Purine-Nucleoside Phosphorylase (Deoxyguanosine) (EC 2.4.2.1, 2.4.2.4), encoded by EC2730450_RS25985 or EC2730450_RS14350 or (WP_000224879.1 or WP_000084573.1).
- Guanine + Water + proton => Ammonium + Xanthine in the cytosol. Guanine Deaminase (EC 3.5.4.3), encoded by EC2730450_RS10445 or WP_000567490.1.
- Diphosphate + Xanthosine 5-phosphate <=> 5-Phospho-alpha-D-ribose 1-diphosphate + Xanthine in the cytosol. Xanthine phosphoribosyltransferase, reversible (EC 2.4.2.22, 2.4.2.8), encoded by EC2730450_RS02215 or EC2730450_RS03030 or WP_001291990.1.
- Water + Nicotinamide adenine dinucleotide + Xanthine => proton + Nicotinamide adenine dinucleotide - reduced + Urate in the cytosol. Xanthine:NAD+ Oxidoreductase (EC 1.17.1.4), encoded by EC2730450_RS03210 or (EC2730450_RS16750 and EC2730450_RS16755 and EC2730450_RS16745).
- Guanosine + hydrogenphosphate <=> Guanine + alpha-D-Ribose 1-phosphate in the cytosol. Purine-Nucleoside Phosphorylase (Guanosine) (EC 2.4.2.1, 2.4.2.15), encoded by EC2730450_RS25985 or EC2730450_RS14350 or (WP_000224879.1 or WP_000084573.1).
- Nebularine + hydrogenphosphate <=> Purine + alpha-D-Ribose 1-phosphate in the cytosol. Purine nucleoside:orthophosphate ribosyltransferase, encoded by WP_000084573.1 or WP_000224879.1.
- Adenosine + Water => Adenine + D-ribose in the cytosol. adenosine hydrolase (EC 3.2.2.8), encoded by EC2730450_RS13150 or EC2730450_RS01715.
- Allantoin + Water => allantoate + proton in the cytosol. allantoinase (EC 3.5.2.5), encoded by EC2730450_RS04370.
- Water + IMP => Inosine + hydrogenphosphate in the cytosol. 5-Nucleotidase (IMP) (EC 3.1.3.5, 3.1.3.99), encoded by EC2730450_RS04205.